Cardiolipin Biosynthesis CL(i-12:0/a-13:0/17:0/i-21:0) (SMP0350520)

Organism: Homo sapiens
Category: Metabolite Pathway / Metabolic

Description:
Cardiolipin (CL) is an important component of the inner mitochondrial membrane where it constitutes about 20% of the total lipid composition. It is essential for the optimal function of numerous enzymes that are involved in mitochondrial energy metabolism (Wikipedia). Cardiolipin biosynthesis occurs mainly in the mitochondria, but there also exists an alternative synthesis route for CDP-diacylglycerol that takes place in the endoplasmic reticulum. This second route may supplement this pathway. All membrane-localized enzymes are coloured dark green in the image. First, dihydroxyacetone phosphate (or glycerone phosphate) from glycolysis is used by the cytosolic enzyme glycerol-3-phosphate dehydrogenase [NAD(+)] to synthesize sn-glycerol 3-phosphate. Second, the mitochondrial outer membrane enzyme glycerol-3-phosphate acyltransferase esterifies an acyl-group to the sn-1 position of sn-glycerol 3-phosphate to form 1-acyl-sn-glycerol 3-phosphate (lysophosphatidic acid or LPA). Third, the enzyme 1-acyl-sn-glycerol-3-phosphate acyltransferase converts LPA into phosphatidic acid (PA or 1,2-diacyl-sn-glycerol 3-phosphate) by esterifying an acyl-group to the sn-2 position of the glycerol backbone. PA is then transferred to the inner mitochondrial membrane to continue cardiolipin synthesis. Fourth, magnesium-dependent phosphatidate cytidylyltransferase catalyzes the conversion of PA into CDP-diacylglycerol. Fifth, CDP-diacylglycerol--glycerol-3-phosphate 3-phosphatidyltransferase synthesizes phosphatidylglycerophosphate (PGP). Sixth, phosphatidylglycerophosphatase and protein-tyrosine phosphatase dephosphorylates PGP to form phosphatidylglycerol (PG). Last, cardiolipin synthase catalyzes the synthesis of cardiolipin by transferring a phosphatidyl group from a second CDP-diacylglycerol to PG. It requires a divalent metal cation cofactor.

Reactions among these elements:
1. Dihydroxyacetone phosphate + NADH => Glycerol 3-phosphate + NAD; catalyst: Glycerol-3-phosphate dehydrogenase [NAD(+)], cytoplasmic (GPD1)
2. Isododecanoyl-CoA + Glycerol 3-phosphate => Coenzyme A + LysoPA(i-12:0/0:0); catalyst: Glycerol-3-phosphate acyltransferase (GPAM)
3. LysoPA(i-12:0/0:0) + Anteisotridecanoyl-CoA => PA(i-12:0/a-13:0) + Coenzyme A; catalyst: 1-Acyl-sn-glycerol-3-phosphate acyltransferase epsilon (AGPAT5)
4. Cytidine triphosphate + PA(i-12:0/a-13:0) => Pyrophosphate + CDP-DG(i-12:0/a-13:0); catalyst: Phosphatidate cytidylyltransferase 2 (CDS2)
5. CDP-DG(i-12:0/a-13:0) + Glycerol 3-phosphate => PGP(i-12:0/a-13:0) + Cytidine monophosphate; catalyst: CDP-diacylglycerol--glycerol-3-phosphate 3-phosphatidyltransferase, mitochondrial (PGS1)

Proteins:
Glycerol-3-phosphate dehydrogenase [NAD(+)], cytoplasmic (GPD1, P21695); 1-Acyl-sn-glycerol-3-phosphate acyltransferase epsilon (AGPAT5, Q9NUQ2); Phosphatidate cytidylyltransferase 2 (CDS2, O95674); CDP-diacylglycerol--glycerol-3-phosphate 3-phosphatidyltransferase, mitochondrial (PGS1, Q32NB8); Phosphatidylglycerophosphatase and protein-tyrosine phosphatase 1 (PTPMT1, Q8WUK0); Cardiolipin synthase (CRLS1, Q9UJA2); Glycerol-3-phosphate acyltransferase

Genes in the diagram:
GPAM

Metabolites:
Anteisotridecanoyl-CoA; CDP-DG(i-12:0/a-13:0); Coenzyme A; Cytidine monophosphate; Cytidine triphosphate; Dihydroxyacetone phosphate; Glycerol 3-phosphate; Hydrogen Ion; Isododecanoyl-CoA; LysoPA(i-12:0/0:0); NAD; NADH; PA(i-12:0/a-13:0); PG(16:0/16:0); PGP(i-12:0/a-13:0); Phosphate; Pyrophosphate; Water

References:
PMID 16678169, PMID 21173190, PMID 22409430, PMID 16460752, PMID 24549054, PMID 7772607, PMID 14702039, PMID 17974005